Citric Acid Cycle in Campylobacter hominis ATCC BAA 381
Subsystem of EMBL GEMs Campylobacter hominis ATCC BAA 381, a genome-scale metabolic model of Campylobacter hominis ATCC BAA 381. It holds 6 reactions and 9 genes.
The model file names no subsystems; reactions are grouped by the subsystem or pathway that their identifiers have in BiGG, VMH, KEGG or MetaCyc, so a group may be only a fragment of its pathway.

1. Fumarase, EC 4.2.1.2
   Fumarate + H2O <=> L-Malate  (cytosol)
   Genes: WP_011991492.1 and WP_011991493.1

2. Malate dehydrogenase, EC 1.1.1.37
   L-Malate + Nicotinamide adenine dinucleotide <=> H+ + Nicotinamide adenine dinucleotide - reduced + Oxaloacetate  (cytosol)
   Genes: WP_012108277.1 or WP_012108991.1

3. Citrate synthase, EC 2.3.3.3
   Acetyl-CoA + H2O + Oxaloacetate => Citrate + Coenzyme A + H+  (cytosol)
   Genes: WP_012109384.1

4. Aconitase, EC 4.2.1.3
   Citrate <=> Isocitrate  (cytosol)
   Genes: WP_012109267.1

5. Isocitrate dehydrogenase (NADP), EC 1.1.1.42
   Isocitrate + Nicotinamide adenine dinucleotide phosphate <=> 2-Oxoglutarate + CO2 + Nicotinamide adenine dinucleotide phosphate - reduced  (cytosol)
   Genes: WP_012108990.1

6. Succinyl-CoA synthetase (ADP-forming), EC 6.2.1.5
   ATP + Coenzyme A + Succinate <=> ADP + Phosphate + Succinyl-CoA  (cytosol)
   Genes: WP_012108992.1 and WP_012108993.1

Genes: WP_012109267.1, WP_012109384.1, WP_011991492.1, WP_011991493.1, WP_012108990.1, WP_012108277.1, WP_012108991.1, WP_012108992.1, WP_012108993.1